# Nucleotide metabolism - Echinops telfairi (small Madagascar hedgehog)
KEGG pathway etf01232
Organism: Echinops telfairi (small Madagascar hedgehog) (Eukaryotes > Animals > Mammals > other Eutheria)
Derived from the reference map by orthology, which does not show that the pathway is active here.
Class: Pathway map

## Deoxyribonucleotide biosynthesis, ADP/GDP/CDP/UDP => dATP/dGTP/dCTP/dUTP (module M00053, complete in this genome)
1. ADP => dADP. dADP + Thioredoxin disulfide + H2O <=> Thioredoxin + ADP (R02017, EC 1.17.4.1). Catalysed by ribonucleoside-diphosphate reductase subunit M1: RRM1 (101638702); ribonucleoside-diphosphate reductase subunit M2: RRM2 (101642597), RRM2B (101646624).
2. dADP <=> dATP. ATP + dADP <=> ADP + dATP (R01137, EC 2.7.4.6). Catalysed by nucleoside-diphosphate kinase: NME6 (101640583), 101641821, 101641943, 101641946, NME4 (101648051), NME7 (101649931), NME3 (101656487), 101656602, 101657254, 101662345, 105978193, 105978329, 105979368, 115870710; adenylate/nucleoside-diphosphate kinase: AK9 (101658328).
3. New starting compound: GDP => dGDP. dGDP + Thioredoxin disulfide + H2O <=> GDP + Thioredoxin (R02019, EC 1.17.4.1). Catalysed by ribonucleoside-diphosphate reductase subunit M1: RRM1; ribonucleoside-diphosphate reductase subunit M2: RRM2, RRM2B.
4. dGDP <=> dGTP. ATP + dGDP <=> ADP + dGTP (R01857, EC 2.7.4.6). Catalysed by nucleoside-diphosphate kinase: NME6, 101641821, 101641943, 101641946, NME4, NME7, NME3, 101656602, 101657254, 101662345, 105978193, 105978329, 105979368, 115870710; adenylate/nucleoside-diphosphate kinase: AK9.
5. New starting compound: CDP => dCDP. dCDP + Thioredoxin disulfide + H2O <=> Thioredoxin + CDP (R02024, EC 1.17.4.1). Catalysed by ribonucleoside-diphosphate reductase subunit M1: RRM1; ribonucleoside-diphosphate reductase subunit M2: RRM2, RRM2B.
6. dCDP <=> dCTP. ATP + dCDP <=> ADP + dCTP (R02326, EC 2.7.4.6). Catalysed by nucleoside-diphosphate kinase: NME6, 101641821, 101641943, 101641946, NME4, NME7, NME3, 101656602, 101657254, 101662345, 105978193, 105978329, 105979368, 115870710; adenylate/nucleoside-diphosphate kinase: AK9.
7. New starting compound: UDP <=> dUDP. dUDP + Thioredoxin disulfide + H2O <=> Thioredoxin + UDP (R02018, EC 1.17.4.1). Catalysed by ribonucleoside-diphosphate reductase subunit M1: RRM1; ribonucleoside-diphosphate reductase subunit M2: RRM2, RRM2B.
8. dUDP <=> dUTP. ATP + dUDP <=> ADP + dUTP (R02331, EC 2.7.4.6). Catalysed by nucleoside-diphosphate kinase: NME6, 101641821, 101641943, 101641946, NME4, NME7, NME3, 101656602, 101657254, 101662345, 105978193, 105978329, 105979368, 115870710; adenylate/nucleoside-diphosphate kinase: AK9.

## Adenine ribonucleotide degradation, AMP => Urate (module M00958, complete in this genome)
1. AMP => IMP. AMP + H2O <=> IMP + Ammonia (R00181, EC 3.5.4.6). Catalysed by AMP deaminase: AMPD2 (101642633), AMPD3 (101649320), AMPD1 (101653833).
2. IMP => Inosine. IMP + H2O <=> Inosine + Orthophosphate (R01126, EC 3.1.3.5). Catalysed by 5'-nucleotidase: NT5DC4 (101638080), NT5M (101647667), NT5C1A (101647849), NT5C1B (101650578), NT5C2 (101651037).
3. From the substrate of step 1: AMP => Adenosine. AMP + H2O <=> Adenosine + Orthophosphate (R00183, EC 3.1.3.5). Catalysed by 5'-nucleotidase: NT5DC4, NT5M, NT5C1A, NT5C1B, NT5C2.
4. Adenosine => Inosine. Adenosine + H2O <=> Inosine + Ammonia (R01560, EC 3.5.4.4). Catalysed by adenosine deaminase: ADA (101654458); purine-nucleoside/S-methyl-5'-thioadenosine phosphorylase / adenosine deaminase: LACC1 (101660379); adenosine deaminase CECR1: ADA2 (101660799).
5. Inosine <=> Hypoxanthine. Inosine + Orthophosphate <=> Hypoxanthine + alpha-D-Ribose 1-phosphate (R01863, EC 2.4.2.1). Catalysed by purine-nucleoside phosphorylase: 101639487, PNP (101640746); purine-nucleoside/S-methyl-5'-thioadenosine phosphorylase / adenosine deaminase: LACC1.
6. Hypoxanthine => Xanthine. Hypoxanthine + NAD+ + H2O <=> Xanthine + NADH + H+ (R01768, EC 1.17.1.4). Catalysed by xanthine dehydrogenase/oxidase: XDH (101659763). Alternatively: Hypoxanthine + Oxygen + H2O <=> Xanthine + Hydrogen peroxide (R01769, EC 1.17.3.2). Catalysed by xanthine dehydrogenase/oxidase: XDH.
7. Xanthine => Urate. Xanthine + NAD+ + H2O <=> Urate + NADH + H+ (R02103, EC 1.17.1.4). Catalysed by xanthine dehydrogenase/oxidase: XDH. Alternatively: Xanthine + H2O + Oxygen <=> Urate + Hydrogen peroxide (R02107, EC 1.17.3.2). Catalysed by xanthine dehydrogenase/oxidase: XDH.

## Pyrimidine deoxyribonucleotide biosynthesis, UDP => dTTP (module M00938, complete in this genome)
1. UDP <=> dUDP. Reaction R02018 (RRM1, RRM2, RRM2B), as in step 7 of module M00053.
2. dUDP <=> dUTP. Reaction R02331 (NME6, 101641821, 101641943, 101641946, NME4, NME7, NME3, 101656602, 101657254, 101662345, 105978193, 105978329, 105979368, 115870710, AK9), as in step 8 of module M00053.
3. dUTP => dUMP. dUTP + H2O <=> dUMP + Diphosphate (R02100, EC 3.6.1.23). Catalysed by dUTP diphosphatase: DUT (101654203).
4. dUMP => dTMP. dUMP + 5,10-Methylenetetrahydrofolate <=> Dihydrofolate + dTMP (R02101, EC 2.1.1.45). Catalysed by thymidylate synthase: TYMS (101651876).
5. dTMP => dTDP. ATP + dTMP <=> ADP + dTDP (R02094, EC 2.7.4.9). Catalysed by dTMP kinase: DTYMK (101646667), 105979298.
6. dTDP <=> dTTP. ATP + dTDP <=> ADP + dTTP (R02093, EC 2.7.4.6). Catalysed by nucleoside-diphosphate kinase: NME6, 101641821, 101641943, 101641946, NME4, NME7, NME3, 101656602, 101657254, 101662345, 105978193, 105978329, 105979368, 115870710; adenylate/nucleoside-diphosphate kinase: AK9.

## Adenine ribonucleotide biosynthesis, IMP => ADP,ATP (module M00049, complete in this genome)
1. IMP => N6-(1,2-Dicarboxyethyl)-AMP. GTP + IMP + L-Aspartate <=> GDP + Orthophosphate + N6-(1,2-Dicarboxyethyl)-AMP (R01135, EC 6.3.4.4). Catalysed by adenylosuccinate synthase: 101640029, ADSS1 (101642416), ADSS2 (101656444).
2. N6-(1,2-Dicarboxyethyl)-AMP => AMP. N6-(1,2-Dicarboxyethyl)-AMP <=> Fumarate + AMP (R01083, EC 4.3.2.2). Catalysed by adenylosuccinate lyase: ADSL (101644647).
3. AMP <=> ADP. ATP + AMP <=> 2 ADP (R00127, EC 2.7.4.3). Catalysed by adenylate kinase: 101642002, AK7 (101643455), AK1 (101645346), AK8 (101654855), AK5 (101657792), 101658254, AK2 (101659836), 101663816; adenylate kinase: AK6 (102314697); adenylate/nucleoside-diphosphate kinase: AK9. Alternatively: Nucleoside triphosphate + AMP <=> NDP + ADP (R00333, EC 2.7.4.10). Catalysed by nucleoside-triphosphate--adenylate kinase: AK3 (101658522).
4. ADP <=> ATP. ATP + NDP <=> ADP + Nucleoside triphosphate (R00331, EC 2.7.4.6). Catalysed by nucleoside-diphosphate kinase: NME6, 101641821, 101641943, 101641946, NME4, NME7, NME3, 101656602, 101657254, 101662345, 105978193, 105978329, 105979368, 115870710; adenylate/nucleoside-diphosphate kinase: AK9.

## Guanine ribonucleotide biosynthesis, IMP => GDP,GTP (module M00050, complete in this genome)
1. IMP => Xanthosine 5'-phosphate. IMP + NAD+ + H2O <=> Xanthosine 5'-phosphate + NADH + H+ (R01130, EC 1.1.1.205). Catalysed by IMP dehydrogenase: IMPDH1 (101661418), IMPDH2 (101661623).
2. Xanthosine 5'-phosphate => GMP. ATP + Xanthosine 5'-phosphate + Ammonia <=> AMP + Diphosphate + GMP (R01230, EC 6.3.5.2). Catalysed by GMP synthase (glutamine-hydrolysing): GMPS (101647312), 101648548. Alternatively: ATP + Xanthosine 5'-phosphate + L-Glutamine + H2O <=> AMP + Diphosphate + GMP + L-Glutamate (R01231, EC 6.3.5.2). Catalysed by GMP synthase (glutamine-hydrolysing): GMPS, 101648548.
3. GMP <=> GDP. ATP + GMP <=> ADP + GDP (R00332, EC 2.7.4.8). Catalysed by guanylate kinase: GUK1 (101639352).
4. GDP <=> GTP. ATP + GDP <=> ADP + GTP (R00330, EC 2.7.4.6). Catalysed by nucleoside-diphosphate kinase: NME6, 101641821, 101641943, 101641946, NME4, NME7, NME3, 101656602, 101657254, 101662345, 105978193, 105978329, 105979368, 115870710; adenylate/nucleoside-diphosphate kinase: AK9.

## Pyrimidine ribonucleotide biosynthesis, UMP => UDP/UTP,CDP/CTP (module M00052, complete in this genome)
1. UMP <=> UDP. ATP + UMP <=> ADP + UDP (R00158, EC 2.7.4.14). Catalysed by UMP-CMP kinase: CMPK1 (101651128); UMP-CMP kinase 2, mitochondrial: CMPK2 (101650063).
2. UDP <=> UTP. ATP + UDP <=> ADP + UTP (R00156, EC 2.7.4.6). Catalysed by nucleoside-diphosphate kinase: NME6, 101641821, 101641943, 101641946, NME4, NME7, NME3, 101656602, 101657254, 101662345, 105978193, 105978329, 105979368, 115870710; adenylate/nucleoside-diphosphate kinase: AK9.
3. UTP => CTP. ATP + UTP + Ammonia <=> ADP + Orthophosphate + CTP (R00571, EC 6.3.4.2). Catalysed by CTP synthase: 101648898, CTPS2 (101661534), CTPS1 (101663924). Alternatively: ATP + UTP + L-Glutamine + H2O <=> ADP + Orthophosphate + CTP + L-Glutamate (R00573, EC 6.3.4.2). Catalysed by CTP synthase: 101648898, CTPS2, CTPS1.
4. CTP <=> CDP. ATP + CDP <=> ADP + CTP (R00570, EC 2.7.4.6). Catalysed by nucleoside-diphosphate kinase: NME6, 101641821, 101641943, 101641946, NME4, NME7, NME3, 101656602, 101657254, 101662345, 105978193, 105978329, 105979368, 115870710; adenylate/nucleoside-diphosphate kinase: AK9.

## Guanine ribonucleotide degradation, GMP => Urate (module M00959, complete in this genome)
1. GMP => Guanosine. GMP + H2O <=> Guanosine + Orthophosphate (R01227, EC 3.1.3.5). Catalysed by 5'-nucleotidase: NT5DC4, NT5M, NT5C1A, NT5C1B, NT5C2.
2. Guanosine <=> Guanine. Guanosine + Orthophosphate <=> Guanine + alpha-D-Ribose 1-phosphate (R02147, EC 2.4.2.1). Catalysed by purine-nucleoside phosphorylase: 101639487, PNP; purine-nucleoside/S-methyl-5'-thioadenosine phosphorylase / adenosine deaminase: LACC1.
3. Guanine => Xanthine. Guanine + H2O <=> Xanthine + Ammonia (R01676, EC 3.5.4.3). Catalysed by guanine deaminase: GDA (101662184).
4. Xanthine => Urate. Reaction R02103 (XDH), as in step 7 of module M00958. Alternatively: Reaction R02107 (XDH), as in step 7 of module M00958.

## Further reactions
  ADP => AMP. ADP + H2O <=> AMP + Orthophosphate (R00122, EC 3.6.1.5). Catalysed by apyrase: ENTPD3 (101647331), ENTPD1 (101657688), ENTPD8 (101662190).
  Adenine <=> AMP. AMP + Diphosphate <=> Adenine + 5-Phospho-alpha-D-ribose 1-diphosphate (R00190, EC 2.4.2.7). Catalysed by adenine phosphoribosyltransferase: APRT (101657307).
  Hypoxanthine => IMP. IMP + Diphosphate <=> Hypoxanthine + 5-Phospho-alpha-D-ribose 1-diphosphate (R01132, EC 2.4.2.8). Catalysed by hypoxanthine phosphoribosyltransferase: HPRT1 (101664399).
  GDP => GMP. GDP + H2O <=> GMP + Orthophosphate (R00328, EC 3.6.1.5, 3.6.1.6). Catalysed by apyrase: ENTPD3, ENTPD1, ENTPD8; ectonucleoside triphosphate diphosphohydrolase 5/6: ENTPD6 (101652379), ENTPD5 (101664083); soluble calcium-activated nucleotidase 1: CANT1 (101652217); ectonucleoside triphosphate diphosphohydrolase 4: ENTPD4 (101656607).
  GMP => IMP. IMP + Ammonia + NADP+ <=> GMP + NADPH + H+ (R01134, EC 1.7.1.7). Catalysed by GMP reductase: GMPR2 (101643452), GMPR (101656241), 105978804.
  Deoxyguanosine => dGMP. ATP + Deoxyguanosine <=> ADP + dGMP (R01967, EC 2.7.1.113). Catalysed by deoxycitidine/deoxyadenosine/deoxyguanosine kinase: DCK (101660769); deoxyguanosine kinase: DGUOK (101639347).
  dGMP => Deoxyguanosine. dGMP + H2O <=> Deoxyguanosine + Orthophosphate (R01968, EC 3.1.3.5, 3.1.3.89). Catalysed by 5'-nucleotidase: NT5DC4, NT5M, NT5C1A, NT5C1B, NT5C2; 5'-deoxynucleotidase: HDDC2 (101653228).
  Deoxyguanosine <=> Guanine. Deoxyguanosine + Orthophosphate <=> Guanine + 2-Deoxy-D-ribose 1-phosphate (R01969, EC 2.4.2.1). Catalysed by purine-nucleoside phosphorylase: 101639487, PNP.
  Guanine => GMP. GMP + Diphosphate <=> Guanine + 5-Phospho-alpha-D-ribose 1-diphosphate (R01229, EC 2.4.2.8). Catalysed by hypoxanthine phosphoribosyltransferase: HPRT1.
  dGMP <=> dGDP. ATP + dGMP <=> ADP + dGDP (R02090, EC 2.7.4.8). Catalysed by guanylate kinase: GUK1.
  CDP => CMP. CDP + H2O <=> CMP + Orthophosphate (R00514, EC 3.6.1.5). Catalysed by apyrase: ENTPD3, ENTPD1, ENTPD8.
  UMP => Uridine. UMP + H2O <=> Uridine + Orthophosphate (R00963, EC 3.1.3.5). Catalysed by 5'-nucleotidase: NT5DC4, NT5M, NT5C1A, NT5C1B, NT5C2.
  Uridine => UMP. ATP + Uridine <=> ADP + UMP (R00964, EC 2.7.1.48). Catalysed by uridine kinase: UCKL1 (101638433), UCK2 (101656492), UCK1 (101657455).
  Uridine => UMP. GTP + Uridine <=> GDP + UMP (R00968, EC 2.7.1.48). Catalysed by uridine kinase: UCKL1, UCK2, UCK1.
  Uridine <=> Uracil. Uridine + Orthophosphate <=> Uracil + alpha-D-Ribose 1-phosphate (R01876, EC 2.4.2.3). Catalysed by uridine phosphorylase: UPP2 (101654401), UPP1 (101657530).
  CMP => Cytidine. CMP + H2O <=> Cytidine + Orthophosphate (R00511, EC 3.1.3.5, 3.1.3.91). Catalysed by 5'-nucleotidase: NT5DC4, NT5M, NT5C1A, NT5C1B, NT5C2; 7-methylguanosine nucleotidase: NT5C3A (101656470), NT5C3B (101658806), 101664409.
  Cytidine => CMP. ATP + Cytidine <=> ADP + CMP (R00513, EC 2.7.1.48). Catalysed by uridine kinase: UCKL1, UCK2, UCK1.
  CMP <=> CDP. ATP + CMP <=> ADP + CDP (R00512, EC 2.7.4.14). Catalysed by UMP-CMP kinase: CMPK1; UMP-CMP kinase 2, mitochondrial: CMPK2.
  Cytidine => CMP. GTP + Cytidine <=> GDP + CMP (R00517, EC 2.7.1.48). Catalysed by uridine kinase: UCKL1, UCK2, UCK1.
  Cytidine => Uridine. Cytidine + H2O <=> Uridine + Ammonia (R01878, EC 3.5.4.5). Catalysed by cytidine deaminase: CDA (101644456).
  dCTP => dCMP. dCTP + H2O <=> dCMP + Diphosphate (R01668, EC 3.6.1.12). Catalysed by dCTP diphosphatase: DCTPP1 (101641215).
  dCMP => dUMP. dCMP + H2O <=> dUMP + Ammonia (R01663, EC 3.5.4.12). Catalysed by dCMP deaminase: DCTD (101652014).
  dUMP => dUDP. ATP + dUMP <=> ADP + dUDP (R02098, EC 2.7.4.9). Catalysed by dTMP kinase: DTYMK, 105979298.
  dUMP => Deoxyuridine. dUMP + H2O <=> Deoxyuridine + Orthophosphate (R02102, EC 3.1.3.5, 3.1.3.89). Catalysed by 5'-nucleotidase: NT5DC4, NT5M, NT5C1A, NT5C1B, NT5C2; 5'-deoxynucleotidase: HDDC2.
  Deoxyuridine => dUMP. ATP + Deoxyuridine <=> ADP + dUMP (R02099, EC 2.7.1.21). Catalysed by thymidine kinase: TK1 (101648684), TK2 (101648863), 105978601.
  dCMP => Deoxycytidine. dCMP + H2O <=> Deoxycytidine + Orthophosphate (R01664, EC 3.1.3.5, 3.1.3.89). Catalysed by 5'-nucleotidase: NT5DC4, NT5M, NT5C1A, NT5C1B, NT5C2; 5'-deoxynucleotidase: HDDC2.
  Deoxycytidine => dCMP. ATP + Deoxycytidine <=> ADP + dCMP (R01666, EC 2.7.1.74). Catalysed by deoxycitidine/deoxyadenosine/deoxyguanosine kinase: DCK.
  dCMP <=> dCDP. ATP + dCMP <=> ADP + dCDP (R01665, EC 2.7.4.14). Catalysed by UMP-CMP kinase: CMPK1; UMP-CMP kinase 2, mitochondrial: CMPK2.
  Deoxycytidine => Deoxyuridine. Deoxycytidine + H2O <=> Deoxyuridine + Ammonia (R02485, EC 3.5.4.5). Catalysed by cytidine deaminase: CDA.
  dTMP => Thymidine. dTMP + H2O <=> Thymidine + Orthophosphate (R01569, EC 3.1.3.5, 3.1.3.89). Catalysed by 5'-nucleotidase: NT5DC4, NT5M, NT5C1A, NT5C1B, NT5C2; 5'-deoxynucleotidase: HDDC2.
  Thymidine => dTMP. ATP + Thymidine <=> ADP + dTMP (R01567, EC 2.7.1.21). Catalysed by thymidine kinase: TK1, TK2, 105978601.
  dTDP => dTMP. dTDP + H2O <=> dTMP + Orthophosphate (R02092, EC 3.6.1.5). Catalysed by apyrase: ENTPD3, ENTPD1, ENTPD8.
  dTTP => dTDP. dTTP + H2O <=> dTDP + Orthophosphate (R02095, EC 3.6.1.5). Catalysed by apyrase: ENTPD3, ENTPD1, ENTPD8.
  dTTP => dTMP. dTTP + H2O <=> dTMP + Diphosphate (R11323, EC 3.6.1.9, 3.6.1.-). Catalysed by ectonucleotide pyrophosphatase/phosphodiesterase family member 1/3: ENPP3 (101661081), ENPP1 (101661396); putative bifunctional nucleoside triphosphate pyrophosphatase / methyltransferase: ASMTL (123522370).
  Adenosine <=> AMP. ATP + Adenosine <=> ADP + AMP (R00185, EC 2.7.1.20). Catalysed by adenosine kinase: ADK (101647193).
  Adenosine <=> Adenine. Adenosine + Orthophosphate <=> Adenine + alpha-D-Ribose 1-phosphate (R01561, EC 2.4.2.1). Catalysed by purine-nucleoside phosphorylase: 101639487, PNP; purine-nucleoside/S-methyl-5'-thioadenosine phosphorylase / adenosine deaminase: LACC1.
  Xanthine => Xanthosine 5'-phosphate. Xanthosine 5'-phosphate + Diphosphate <=> Xanthine + 5-Phospho-alpha-D-ribose 1-diphosphate (R02142, EC 2.4.2.8). Catalysed by hypoxanthine phosphoribosyltransferase: HPRT1.
  Xanthosine 5'-phosphate => Xanthosine. Xanthosine 5'-phosphate + H2O <=> Xanthosine + Orthophosphate (R02719, EC 3.1.3.5). Catalysed by 5'-nucleotidase: NT5DC4, NT5M, NT5C1A, NT5C1B, NT5C2.
  Xanthosine <=> Xanthine. Xanthosine + Orthophosphate <=> Xanthine + alpha-D-Ribose 1-phosphate (R02297, EC 2.4.2.1). Catalysed by purine-nucleoside phosphorylase: 101639487, PNP.
  ATP => ADP. ATP + H2O <=> ADP + Orthophosphate (R00086, EC 3.6.1.15, 3.6.1.5, 3.6.1.-). Catalysed by adenosinetriphosphatase: ENTPD2 (101640428); apyrase: ENTPD3, ENTPD1, ENTPD8; nucleoside-triphosphatase: NTPCR (101660179).
  ATP => AMP. ATP + H2O <=> AMP + Diphosphate (R00087, EC 3.6.1.9). Catalysed by ectonucleotide pyrophosphatase/phosphodiesterase family member 1/3: ENPP3, ENPP1.
  GTP => GDP. GTP + H2O <=> GDP + Orthophosphate (R00335, EC 3.6.1.5). Catalysed by apyrase: ENTPD3, ENTPD1, ENTPD8.
  GTP => GMP. GTP + H2O <=> GMP + Diphosphate (R00426, EC 3.6.1.9). Catalysed by ectonucleotide pyrophosphatase/phosphodiesterase family member 1/3: ENPP3, ENPP1.
  UTP => UDP. UTP + H2O <=> UDP + Orthophosphate (R00159, EC 3.6.1.5). Catalysed by apyrase: ENTPD3, ENTPD1, ENTPD8.
  UTP => UMP. UTP + H2O <=> UMP + Diphosphate (R00662, EC 3.6.1.9, 3.6.1.-). Catalysed by ectonucleotide pyrophosphatase/phosphodiesterase family member 1/3: ENPP3, ENPP1; putative bifunctional nucleoside triphosphate pyrophosphatase / methyltransferase: ASMTL.
  CTP => CMP. CTP + H2O <=> CMP + Diphosphate (R00515, EC 3.6.1.9, 3.6.1.-). Catalysed by ectonucleotide pyrophosphatase/phosphodiesterase family member 1/3: ENPP3, ENPP1; putative bifunctional nucleoside triphosphate pyrophosphatase / methyltransferase: ASMTL.
  CTP => CDP. CTP + H2O <=> CDP + Orthophosphate (R00569, EC 3.6.1.5). Catalysed by apyrase: ENTPD3, ENTPD1, ENTPD8.
  XTP => Xanthosine 5'-phosphate. XTP + H2O <=> Xanthosine 5'-phosphate + Diphosphate (R02720, EC 3.6.1.66). Catalysed by XTP/dITP diphosphohydrolase: ITPA (101640117).
  dIDP <=> dITP. ATP + dIDP <=> ADP + dITP (R03530, EC 2.7.4.6). Catalysed by nucleoside-diphosphate kinase: NME6, 101641821, 101641943, 101641946, NME4, NME7, NME3, 101656602, 101657254, 101662345, 105978193, 105978329, 105979368, 115870710; adenylate/nucleoside-diphosphate kinase: AK9.
  dITP => 2'-Deoxyinosine 5'-phosphate. dITP + H2O <=> 2'-Deoxyinosine 5'-phosphate + Diphosphate (R03531, EC 3.6.1.66). Catalysed by XTP/dITP diphosphohydrolase: ITPA.
  2'-Deoxyinosine 5'-phosphate => Deoxyinosine. 2'-Deoxyinosine 5'-phosphate + H2O <=> Deoxyinosine + Orthophosphate (R12958, EC 3.1.3.5, 3.1.3.89). Catalysed by 5'-nucleotidase: NT5DC4, NT5M, NT5C1A, NT5C1B, NT5C2; 5'-deoxynucleotidase: HDDC2.
  Deoxyinosine <=> Hypoxanthine. Deoxyinosine + Orthophosphate <=> Hypoxanthine + 2-Deoxy-D-ribose 1-phosphate (R02748, EC 2.4.2.1). Catalysed by purine-nucleoside phosphorylase: 101639487, PNP.
  dIDP => 2'-Deoxyinosine 5'-phosphate. dIDP + H2O <=> 2'-Deoxyinosine 5'-phosphate + Orthophosphate (R10235, EC 3.6.1.64). Catalysed by U8 snoRNA-decapping enzyme: NUDT16 (101655035).
  ITP => IDP. ITP + H2O <=> IDP + Orthophosphate (R00719, EC 3.6.1.5). Catalysed by apyrase: ENTPD3, ENTPD1, ENTPD8.
  IDP <=> ITP. ATP + IDP <=> ADP + ITP (R00722, EC 2.7.4.6). Catalysed by nucleoside-diphosphate kinase: NME6, 101641821, 101641943, 101641946, NME4, NME7, NME3, 101656602, 101657254, 101662345, 105978193, 105978329, 105979368, 115870710; adenylate/nucleoside-diphosphate kinase: AK9.
  IDP => IMP. IDP + H2O <=> IMP + Orthophosphate (R00961, EC 3.6.1.5, 3.6.1.6, 3.6.1.64). Catalysed by apyrase: ENTPD3, ENTPD1, ENTPD8; ectonucleoside triphosphate diphosphohydrolase 5/6: ENTPD6, ENTPD5; soluble calcium-activated nucleotidase 1: CANT1; ectonucleoside triphosphate diphosphohydrolase 4: ENTPD4; U8 snoRNA-decapping enzyme: NUDT16.
  dAMP <=> dADP. ATP + dAMP <=> ADP + dADP (R01547, EC 2.7.4.3). Catalysed by adenylate kinase: 101642002, AK7, AK1, AK8, AK5, 101658254, AK2, 101663816; adenylate kinase: AK6; adenylate/nucleoside-diphosphate kinase: AK9.
  dAMP => Deoxyadenosine. dAMP + H2O <=> Deoxyadenosine + Orthophosphate (R02088, EC 3.1.3.5, 3.1.3.89). Catalysed by 5'-nucleotidase: NT5DC4, NT5M, NT5C1A, NT5C1B, NT5C2; 5'-deoxynucleotidase: HDDC2.
  Deoxyadenosine => dAMP. ATP + Deoxyadenosine <=> ADP + dAMP (R02089, EC 2.7.1.76). Catalysed by deoxycitidine/deoxyadenosine/deoxyguanosine kinase: DCK.
  Deoxyadenosine => Deoxyinosine. Deoxyadenosine + H2O <=> Deoxyinosine + Ammonia (R02556, EC 3.5.4.4). Catalysed by adenosine deaminase: ADA; adenosine deaminase CECR1: ADA2.
  Deoxyadenosine <=> Adenine. Deoxyadenosine + Orthophosphate <=> Adenine + 2-Deoxy-D-ribose 1-phosphate (R02557, EC 2.4.2.1). Catalysed by purine-nucleoside phosphorylase: 101639487, PNP.

## Modules complete in this genome
  Adenine ribonucleotide biosynthesis, IMP => ADP,ATP (M00049)
  Guanine ribonucleotide biosynthesis, IMP => GDP,GTP (M00050)
  Pyrimidine ribonucleotide biosynthesis, UMP => UDP/UTP,CDP/CTP (M00052)
  Deoxyribonucleotide biosynthesis, ADP/GDP/CDP/UDP => dATP/dGTP/dCTP/dUTP (M00053)
  Pyrimidine deoxyribonucleotide biosynthesis, UDP => dTTP (M00938)
  Guanine ribonucleotide degradation, GMP => Urate (M00959)
  Adenine ribonucleotide degradation, AMP => Urate (M00958)
